filtered-Reactions.tbl (DriesClose/Validation-PaRMMoSaHN): Reactions with no subsystem (part 3 of 3)
Organism: an organism or community that the file does not name
350 reactions and 106 genes.

reaction | equation | compartment | EC | gene rule | PMID
rxn05667_c0: Urea transport via facilitate diffusion | Urea [extracellular space] <-> Urea [cytosol] | several | - | - | -
rxn07919_c0: (R)-Propane-1,2-diol transport via diffusion (extracellular to periplasm) | (R)-1,2-Propanediol [cytosol] <-> (R)-1,2-Propanediol [extracellular space] | several | - | - | -
rxn07921_c0: (S)-Propane-1,2-diol transport via diffusion (extracellular to periplasm) | 1,2-Propanediol [cytosol] <-> 1,2-Propanediol [extracellular space] | several | - | - | -
rxn08032_c0: acetaldehyde transport via diffusion (extracellular to periplasm) | Acetaldehyde [cytosol] <-> Acetaldehyde [extracellular space] | several | - | - | -
rxn08276_c0: Cyanide transport via diffusion (extracellular to periplasm) | HCN [cytosol] <-> HCN [extracellular space] | several | - | - | -
rxn08358_c0: Dimethyl sulfoxide transport via diffusion (extracellular to periplasm) | DMSO [cytosol] <-> DMSO [extracellular space] | several | - | - | -
rxn08359_c0: Dimethyl sulfide transport via diffusion (extracellular to periplasm) | Methyl sulfide [cytosol] <-> Methyl sulfide [extracellular space] | several | - | - | -
rxn08428_c0: ethanol transport via diffusion (extracellular to periplasm) | Ethanol [cytosol] <-> Ethanol [extracellular space] | several | - | - | -
rxn08461_c0: formaldehyde transport via diffusion (extracellular to periplasm) | Formaldehyde [cytosol] <-> Formaldehyde [extracellular space] | several | - | - | -
rxn08635_c0: Glyceraldehyde transport via diffusion (extracellular to periplasm) | D-Glyceraldehyde [cytosol] <-> D-Glyceraldehyde [extracellular space] | several | - | - | -
rxn08685_c0: hydrogen peroxide transport via diffusion (external) | H2O2 [cytosol] <-> H2O2 [extracellular space] | several | - | - | -
rxn08689_c0: h2s transport (periplasm) | H+ [cytosol] + H2S [cytosol] <-> H+ [extracellular space] + H2S [extracellular space] | several | - | - | -
rxn08751_c0: Indole transport via diffusion (extracellular to periplasm) | indol [cytosol] <-> indol [extracellular space] | several | - | - | -
rxn08956_c0: molybdate transport via diffusion (extracellular to periplasm) | Molybdate [cytosol] <-> Molybdate [extracellular space] | several | - | - | -
rxn08966_c0: nitrious oxide transport via diffusion (extracellular to periplasm) | Nitrous oxide [cytosol] <-> Nitrous oxide [extracellular space] | several | - | - | -
rxn09008_c0: nitric oxide transport via diffusion (extracellular to periplasm) | NO [cytosol] <-> NO [extracellular space] | several | - | - | -
rxn09169_c0: propanal transport via diffusion (extracellular to periplasm) | Propanal [cytosol] <-> Propanal [extracellular space] | several | - | - | -
rxn09317_c0: Trimethylamine N-oxide transport via diffusion (extracellular to periplasm) | (CH3)3NO [cytosol] <-> (CH3)3NO [extracellular space] | several | - | - | -
rxn10470_c0: Methanethiol Transport | MTTL [extracellular space] <-> MTTL [cytosol] | several | - | - | -
rxn10471_c0: Methane Transport | Methane [extracellular space] <-> Methane [cytosol] | several | - | - | -
rxn10480_c0: CO transporter via diffusion | H+ [extracellular space] + CO [cytosol] <-> H+ [cytosol] + CO [extracellular space] | several | - | - | -
rxn10570_c0: Methanol diffusion | Methanol [extracellular space] <-> Methanol [cytosol] | several | - | - | -
rxn10577_c0: Nitrogen exchange, diffusion | N2 [extracellular space] <-> N2 [cytosol] | several | - | - | -
rxn31154_c0: Ex16 | hn [extracellular space] <-> hn [cytosol] | several | - | - | -
rxn39175_c0: TrnRxn_cpd03662 | n-Butanol [cytosol] <-> n-Butanol [extracellular space] | several | - | - | -
rxn90022_c0: Acetone diffusion | Acetone [cytosol] <-> Acetone [extracellular space] | several | - | - | -
rxn90023_c0 | 1,3-Propanediol [cytosol] <-> 1,3-Propanediol [extracellular space] | several | - | - | -
rxn01011_c0: D-Glycerate:NAD+ 2-oxidoreductase | NAD + Glycerate <-> H+ + NADH + Hydroxypyruvate | cytosol | 1.1.1.26 | - | -
rxn01512_c0: ATP:dTDP phosphotransferase | ATP + dTDP <-> ADP + TTP | cytosol | 2.7.4.6 | - | -
rxn01973_c0: N-Succinyl-LL-2,6-diaminoheptanedioate amidohydrolase | H2O + N-Succinyl-L-2,6-diaminopimelate -> Succinate + LL-2,6-Diaminopimelate | cytosol | 3.5.1.18 | - | -
rxn05654_c0: Transport of succinate, extracellular | 2 H+ [extracellular space] + Succinate [extracellular space] <-> 2 H+ [cytosol] + Succinate [cytosol] | several | 2.A.56.-.- | MAHDIM_00610 | -
rxn09270_c0: succinate transport out via proton antiport (periplasm) | Succinate [cytosol] + H+ [extracellular space] -> H+ [cytosol] + Succinate [extracellular space] | several | - | MAHDIM_00610 | -
rxn03031_c0: Succinyl-CoA:2,3,4,5-tetrahydropyridine-2,6-dicarboxylate N-succinyltransferase | H2O + Succinyl-CoA + tetrahydrodipicolinate -> CoA + N-Succinyl-L-2-amino-6-oxopimelate | cytosol | 2.3.1.117 | - | -
rxn03852_c0: UDP-N-acetyl-D-mannosamine:N-acetyl-beta-D-glucosaminyldiphosphoundecaprenol beta-1,4-N-acetylmannosaminyltransferase | UDP-N-acetyl-D-mannosamine + Undecaprenyl diphospho N-acetyl-glucosamine <-> UDP + N-Acetyl-beta-D-mannosaminyl-1,4-N-acetyl-D- glucosaminyldiphosphoundecaprenol | cytosol | 2.4.1.187 | - | -
rxn05275_c0: b-ketoacyl synthetase (Iso-C17:0) | 17 H+ + 12 NADPH + 6 Malonyl-CoA + Isovaleryl-CoA -> 5 H2O + 6 CO2 + 12 NADP + 7 CoA + fa11 | cytosol | - | - | -
rxn05252_c0: FACOAL170(ISO) | ATP + CoA + fa11 -> PPi + AMP + fa11coa | cytosol | 6.2.1.3 | - | -
rxn05276_c0: b-ketoacyl synthetase (Anteiso-C17:0) | 17 H+ + 12 NADPH + 6 Malonyl-CoA + 2-Methylbutyryl-CoA -> 5 H2O + 6 CO2 + 12 NADP + 7 CoA + fa12 | cytosol | - | - | -
rxn05251_c0: FACOAL170(anteiso) | ATP + CoA + fa12 -> PPi + AMP + fa12coa | cytosol | 6.2.1.3 | - | -
rxn05942_c0: 5-methyltetrahydrofolate:ferredoxin oxidoreductase | 2 H+ + 5-10-Methylenetetrahydrofolate + 2 Reducedferredoxin -> 2 Oxidizedferredoxin + 5-Methyltetrahydrofolate | cytosol | 1.5.7.1 | - | -
rxn09106_c0: phosphatidylglycerol phosphate phosphatase (n-C18:0) | H2O + Phosphatidylglycerophosphate dioctadecanoyl -> Phosphate + H+ + Phosphatidylglycerol dioctadecanoyl | cytosol | 3.1.3.27 | - | -
rxn10336_c0: stearoyl-cardiolipin synthase | 2 Phosphatidylglycerol dioctadecanoyl <-> Glycerol + Stearoylcardiolipin (B. subtilis) | cytosol | - | - | -
rxn05581_c0: glycerol transport in/out via diffusion reversible | Glycerol [cytosol] <-> Glycerol [extracellular space] | several | - | MAHDIM_11765 | -
rxn12529_c0: Glycerol transport via proton symport | H+ [extracellular space] + Glycerol [extracellular space] -> H+ [cytosol] + Glycerol [cytosol] | several | - | MAHDIM_03140 or MAHDIM_08170 or MAHDIM_08180 | -
rxn10337_c0: isoheptadecanoyl-cardiolipin synthase | 2 Diisoheptadecanoylphosphatidylglycerol <-> Glycerol + Isoheptadecanoylcardiolipin (B. subtilis) | cytosol | - | - | -
rxn10338_c0: anteisoheptadecanoyl-cardiolipin synthase | 2 Dianteisoheptadecanoylphosphatidylglycerol <-> Glycerol + Anteisoheptadecanoylcardiolipin (B. subtilis) | cytosol | - | - | -
rxn09165_c0: Pantothenate sodium symporter (periplasm) | Na+ [extracellular space] + PAN [extracellular space] <-> Na+ [cytosol] + PAN [cytosol] | several | - | - | -
rxn09711_c0: 5,6,7,8-Tetrahydrofolate transport, diffusion, mitochondrial | Tetrahydrofolate [cytosol] <-> Tetrahydrofolate [extracellular space] | several | - | - | -
rxn10197_c0: TECA4S | H2O + 30 UDP-glucose + 30 UDP-N-acetyl-D-galactosamine <-> 30 H+ + 30 UDP + 30 UMP + tcam | cytosol | - | - | -
rxn10265_c0: isoheptadecanoyl-Phosphatidylglycerophosphate phosphohydrolase | H2O + Diisoheptadecanoylphosphatidylglycerophosphate -> Phosphate + H+ + Diisoheptadecanoylphosphatidylglycerol | cytosol | 3.1.3.27 | - | -
rxn10266_c0: anteisoheptadecanoyl-Phosphatidylglycerophosphate phosphohydrolase | H2O + Dianteisoheptadecanoylphosphatidylglycerophosphate -> Phosphate + H+ + Dianteisoheptadecanoylphosphatidylglycerol | cytosol | 3.1.3.27 | - | -
rxn10954_c0: Fatty acid biosynthesis (n-C18:0) | 23 H+ + 16 NADPH + Acetoacetyl-ACP + 7 Malonyl-acyl-carrierprotein- -> 8 H2O + 7 CO2 + 16 NADP + 7 ACP + Octadecanoyl-ACP | cytosol | - | - | -
rxn12539_c0: Glutathione transport via proton symport | H+ [extracellular space] + GSH [extracellular space] <-> H+ [cytosol] + GSH [cytosol] | several | - | - | -
rxn41718_c0: hydrogen peroxide-dependent heme synthase | 2 H+ + 2 H2O2 + Fe-coproporphyrin III -> 4 H2O + 2 CO2 + Heme | cytosol | 1.3.98.M4 | - | -
rxn09115_c0: heme-transporting ATPase | H2O [cytosol] + ATP [cytosol] + Heme [cytosol] -> Phosphate [cytosol] + H+ [cytosol] + ADP [cytosol] + Heme [extracellular space] | several | 3.6.3.41 | MAHDIM_01935 | -
rxn05148_c0: Heme transport via ABC system | H2O [cytosol] + ATP [cytosol] + Heme [extracellular space] -> Phosphate [cytosol] + H+ [cytosol] + ADP [cytosol] + Heme [cytosol] | several | - | MAHDIM_01935 | -
rxn47796_c0: coproporphyrinogen III oxidase (coproporphyrin-forming) | 3 O2 + CoproporphyrinogenIII -> 3 H2O2 + Coproporphyrin III | cytosol | 1.3.3.15 | - | -
rxn05150_c0: zinc transport via ABC system | H2O [cytosol] + ATP [cytosol] + Zn2+ [extracellular space] -> Phosphate [cytosol] + H+ [cytosol] + ADP [cytosol] + Zn2+ [cytosol] | several | 3.A.1.15.-, 7.2.2.s | MAHDIM_00035 or MAHDIM_00285 or MAHDIM_00530 or MAHDIM_04885 or MAHDIM_07425 or MAHDIM_07500 or MAHDIM_07510 | -
rxn09388_c0: Zn2+-exporting ATPase | H2O [cytosol] + ATP [cytosol] + Zn2+ [cytosol] -> Phosphate [cytosol] + H+ [cytosol] + ADP [cytosol] + Zn2+ [extracellular space] | several | 3.6.3.5, 7.2.2.j | MAHDIM_00035 or MAHDIM_00285 or MAHDIM_00530 or MAHDIM_04885 or MAHDIM_07425 or MAHDIM_07500 or MAHDIM_07510 | -
rxn09389_c0: zinc (Zn+2) transport out via proton antiport (periplasm) | Zn2+ [cytosol] + 2 H+ [extracellular space] <-> 2 H+ [cytosol] + Zn2+ [extracellular space] | several | - | MAHDIM_00180 or MAHDIM_12460 | -
rxn05151_c0: ATP phosphohydrolase (polar-amino-acid-importing) | H2O [cytosol] + ATP [cytosol] + L-Lysine [extracellular space] -> Phosphate [cytosol] + H+ [cytosol] + ADP [cytosol] + L-Lysine [cytosol] | several | 3.6.3.21 | MAHDIM_03180 or MAHDIM_10000 or MAHDIM_10005 or MAHDIM_10190 | -
rxn05305_c0: L-lysine transport out via proton antiport reversible | L-Lysine [cytosol] + H+ [extracellular space] -> H+ [cytosol] + L-Lysine [extracellular space] | several | - | MAHDIM_00610 or MAHDIM_02430 or MAHDIM_02480 or MAHDIM_03550 or MAHDIM_11695 or MAHDIM_12460 | -
rxn08854_c0: Lysine transporter | L-Lysine [extracellular space] + H+ [extracellular space] <-> H+ [cytosol] + L-Lysine [cytosol] | several | - | MAHDIM_00610 or MAHDIM_02430 or MAHDIM_02480 or MAHDIM_03550 or MAHDIM_11695 or MAHDIM_12460 | -
rxn05154_c0: ATP phosphohydrolase (polar-amino-acid-importing) | H2O [cytosol] + ATP [cytosol] + L-Arginine [extracellular space] -> Phosphate [cytosol] + H+ [cytosol] + ADP [cytosol] + L-Arginine [cytosol] | several | 3.6.3.21, 3.A.1.3.- | MAHDIM_03180 or MAHDIM_10000 or MAHDIM_10005 or MAHDIM_10190 | -
rxn05303_c0: Arginine symporter | L-Arginine [extracellular space] + H+ [extracellular space] <-> H+ [cytosol] + L-Arginine [cytosol] | several | - | MAHDIM_00610 or MAHDIM_02480 or MAHDIM_03550 or MAHDIM_11675 or MAHDIM_11695 or MAHDIM_12460 | -
rxn08154_c0: L-arginine transport out via proton antiport (cytoplasm to periplasm) | L-Arginine [cytosol] + H+ [extracellular space] -> H+ [cytosol] + L-Arginine [extracellular space] | several | - | MAHDIM_00610 or MAHDIM_02480 or MAHDIM_03550 or MAHDIM_11675 or MAHDIM_11695 or MAHDIM_12460 | -
rxn00405_c0: L-arginine carboxy-lyase (agmatine-forming) | H+ + L-Arginine -> CO2 + Agmatine | cytosol | 4.1.1.19 | - | -
rxn12597_c0: Agmatine transport via proton antiport | Agmatine [cytosol] + 2 H+ [extracellular space] -> 2 H+ [cytosol] + Agmatine [extracellular space] | several | - | MAHDIM_09600 | -
rxn05155_c0: ATP phosphohydrolase (polar-amino-acid-importing) | H2O [cytosol] + ATP [cytosol] + L-Glutamine [extracellular space] -> Phosphate [cytosol] + H+ [cytosol] + ADP [cytosol] + L-Glutamine [cytosol] | several | 3.6.3.21, 7.4.2.1 | MAHDIM_10000 or MAHDIM_10005 or MAHDIM_10190 | -
rxn05216_c0: Na+ Glutamine symporter | L-Glutamine [extracellular space] + Na+ [extracellular space] <-> L-Glutamine [cytosol] + Na+ [cytosol] | several | - | MAHDIM_12460 | -
rxn09678_c0: L-glutamine reversible transport via proton symport | L-Glutamine [extracellular space] + H+ [extracellular space] <-> H+ [cytosol] + L-Glutamine [cytosol] | several | - | MAHDIM_12460 | -
rxn13301_c0: L-glutamine transport in via proton antiport (vacuolar) | L-Glutamine [cytosol] + H+ [extracellular space] -> H+ [cytosol] + L-Glutamine [extracellular space] | several | - | MAHDIM_12460 | -
rxn05144_c0: Pyridoxal 5-phosphate synthase | L-Glutamine + Glyceraldehyde3-phosphate + D-Ribulose5-phosphate -> 3 H2O + Phosphate + H+ + L-Glutamate + Pyridoxal phosphate | cytosol | 4.3.3.6 | - | -
rxn05156_c0: ornithine transport via ABC system | H2O [cytosol] + ATP [cytosol] + Ornithine [extracellular space] -> Phosphate [cytosol] + H+ [cytosol] + ADP [cytosol] + Ornithine [cytosol] | several | 3.6.3.21 | MAHDIM_10005 | -
rxn05628_c0: Arginine permease | Ornithine [extracellular space] + H+ [extracellular space] <-> H+ [cytosol] + Ornithine [cytosol] | several | - | MAHDIM_00610 or MAHDIM_11675 or MAHDIM_11695 | -
rxn09731_c0: ornithine mitochondrial transport via proton antiport | Ornithine [cytosol] + H+ [extracellular space] -> H+ [cytosol] + Ornithine [extracellular space] | several | - | MAHDIM_00610 or MAHDIM_11675 or MAHDIM_11695 | -
rxn05160_c0: monosaccharide-transporting ATPase | H2O [cytosol] + ATP [cytosol] + D-Ribose [extracellular space] -> Phosphate [cytosol] + H+ [cytosol] + ADP [cytosol] + D-Ribose [cytosol] | several | 3.6.3.17 | MAHDIM_07565 or MAHDIM_09235 | -
rxn05644_c0: D-ribose transport out via ABC system | H2O [cytosol] + ATP [cytosol] + D-Ribose [cytosol] -> Phosphate [cytosol] + H+ [cytosol] + ADP [cytosol] + D-Ribose [extracellular space] | several | 3.A.1.2.- | MAHDIM_07565 or MAHDIM_09235 | -
rxn05163_c0: putrescine transport via ABC system | H2O [cytosol] + ATP [cytosol] + Putrescine [extracellular space] -> Phosphate [cytosol] + H+ [cytosol] + ADP [cytosol] + Putrescine [cytosol] | several | 3.6.3.31 | MAHDIM_06625 | -
rxn13392_c0: putrescine transport in via proton antiport, irreversible | Putrescine [cytosol] + H+ [extracellular space] -> H+ [cytosol] + Putrescine [extracellular space] | several | - | MAHDIM_09600 or MAHDIM_11695 or MAHDIM_12460 | -
rxn05687_c0: Transport of putrescine, extracellular | Putrescine [extracellular space] + H+ [extracellular space] -> H+ [cytosol] + Putrescine [cytosol] | several | - | MAHDIM_09600 or MAHDIM_11695 or MAHDIM_12460 | -
rxn05164_c0: ATP phosphohydrolase (polar-amino-acid-importing) | H2O [cytosol] + ATP [cytosol] + L-Histidine [extracellular space] -> Phosphate [cytosol] + H+ [cytosol] + ADP [cytosol] + L-Histidine [cytosol] | several | 3.6.3.21 | MAHDIM_02255 or MAHDIM_03180 or MAHDIM_07905 or MAHDIM_10000 or MAHDIM_10005 or MAHDIM_10190 | -
rxn05299_c0: HISt2 | L-Histidine [extracellular space] + H+ [extracellular space] <-> H+ [cytosol] + L-Histidine [cytosol] | several | - | MAHDIM_00610 or MAHDIM_02430 or MAHDIM_03550 or MAHDIM_11695 or MAHDIM_12410 or MAHDIM_12460 | -
rxn13314_c0: L-histidine transport in via proton antiport (vacuolar) | L-Histidine [cytosol] + H+ [extracellular space] -> H+ [cytosol] + L-Histidine [extracellular space] | several | - | MAHDIM_00610 or MAHDIM_02430 or MAHDIM_03550 or MAHDIM_11695 or MAHDIM_12410 or MAHDIM_12460 | -
rxn05166_c0: Cobalt-ABC transport | H2O [cytosol] + ATP [cytosol] + Co2+ [extracellular space] -> Phosphate [cytosol] + H+ [cytosol] + ADP [cytosol] + Co2+ [cytosol] | several | - | MAHDIM_00285 or MAHDIM_01935 or MAHDIM_02015 or MAHDIM_02020 or MAHDIM_02270 | -
rxn08239_c0: Cobalt (Co+2) ABC transporter (periplasm) | H2O [cytosol] + ATP [cytosol] + Co2+ [cytosol] -> Phosphate [cytosol] + H+ [cytosol] + ADP [cytosol] + Co2+ [extracellular space] | several | - | MAHDIM_00285 or MAHDIM_01935 or MAHDIM_02015 or MAHDIM_02020 or MAHDIM_02270 | -
rxn08240_c0: cobalt (Co+2) transport out via proton antiport (periplasm) | Co2+ [cytosol] + 2 H+ [extracellular space] <-> 2 H+ [cytosol] + Co2+ [extracellular space] | several | - | MAHDIM_00180 or MAHDIM_12460 | -
rxn05169_c0: ATP phosphohydrolase (polar-amino-acid-importing) | H2O [cytosol] + ATP [cytosol] + L-Threonine [extracellular space] -> Phosphate [cytosol] + H+ [cytosol] + ADP [cytosol] + L-Threonine [cytosol] | several | 3.6.3.21 | MAHDIM_10000 or MAHDIM_10190 | -
rxn05300_c0: THRt2 | L-Threonine [extracellular space] + H+ [extracellular space] <-> H+ [cytosol] + L-Threonine [cytosol] | several | - | MAHDIM_02430 | -
rxn09304_c0: L-threonine efflux transport via proton antiport (periplasm) | L-Threonine [cytosol] + H+ [extracellular space] -> H+ [cytosol] + L-Threonine [extracellular space] | several | - | MAHDIM_02430 | -
rxn09306_c0: L-threonine  via sodium symport (periplasm) | L-Threonine [extracellular space] + Na+ [extracellular space] <-> L-Threonine [cytosol] + Na+ [cytosol] | several | - | MAHDIM_02430 | -
rxn12456_c0: transport of l-threonine [cytosol-extraorganism](secondary antiport) | L-Threonine [cytosol] + H+ [extracellular space] <-> H+ [cytosol] + L-Threonine [periplasm] | several | - | MAHDIM_02430 | -
rxn05173_c0: L-arabinose transport via ABC system | H2O [cytosol] + ATP [cytosol] + L-Arabinose [extracellular space] -> Phosphate [cytosol] + H+ [cytosol] + ADP [cytosol] + L-Arabinose [cytosol] | several | - | MAHDIM_02740 or MAHDIM_07565 or MAHDIM_09235 | -
rxn05500_c0: L-arabinose transport via proton symport | L-Arabinose [extracellular space] + H+ [extracellular space] <-> H+ [cytosol] + L-Arabinose [cytosol] | several | - | MAHDIM_03550 or MAHDIM_08170 or MAHDIM_08180 | -
rxn08141_c0: L-arabinose transport via proton antiport (periplasm) | L-Arabinose [cytosol] + H+ [extracellular space] -> H+ [cytosol] + L-Arabinose [extracellular space] | several | - | MAHDIM_03550 or MAHDIM_08170 or MAHDIM_08180 | -
rxn05174_c0: nickel transport via ABC system | H2O [cytosol] + ATP [cytosol] + Ni2+ [extracellular space] -> Phosphate [cytosol] + H+ [cytosol] + ADP [cytosol] + Ni2+ [cytosol] | several | 3.6.3.24, 7.2.2.i | MAHDIM_00285 or MAHDIM_01935 or MAHDIM_02385 or MAHDIM_07175 | -
rxn08989_c0: Nickle (Ni+2) ABC transporter (periplasm) | H2O [cytosol] + ATP [cytosol] + Ni2+ [cytosol] -> Phosphate [cytosol] + H+ [cytosol] + ADP [cytosol] + Ni2+ [extracellular space] | several | - | MAHDIM_00285 or MAHDIM_01935 or MAHDIM_02385 or MAHDIM_07175 | -
rxn08990_c0: nickle (Ni+2) transport out via proton antiport (periplasm) | Ni2+ [cytosol] + 2 H+ [extracellular space] <-> 2 H+ [cytosol] + Ni2+ [extracellular space] | several | - | MAHDIM_00180 or MAHDIM_12460 | -
rxn05219_c0: nonpolar-amino-acid-transporting ATPase | H2O [cytosol] + ATP [cytosol] + L-Methionine [extracellular space] -> Phosphate [cytosol] + H+ [cytosol] + ADP [cytosol] + L-Methionine [cytosol] | several | 3.6.3.22 | MAHDIM_02255 | -
rxn05615_c0: L-methionine transport out via proton antiport | L-Methionine [cytosol] + H+ [extracellular space] -> H+ [cytosol] + L-Methionine [extracellular space] | several | - | MAHDIM_12460 | -
rxn09672_c0: L-methionine reversible transport via proton symport | H+ [extracellular space] + L-Methionine [extracellular space] <-> H+ [cytosol] + L-Methionine [cytosol] | several | - | MAHDIM_12460 | -
rxn05237_c0: ATP phosphohydrolase (polar-amino-acid-importing) | H2O [cytosol] + ATP [cytosol] + L-Cysteine [extracellular space] -> Phosphate [cytosol] + H+ [cytosol] + ADP [cytosol] + L-Cysteine [cytosol] | several | 3.6.3.21 | MAHDIM_04290 or MAHDIM_04330 or MAHDIM_10190 | -
rxn08280_c0: L-cysteine export via ABC system (cytoplasm to periplasm) | H2O [cytosol] + ATP [cytosol] + L-Cysteine [cytosol] -> Phosphate [cytosol] + H+ [cytosol] + ADP [cytosol] + L-Cysteine [extracellular space] | several | - | MAHDIM_04290 or MAHDIM_04330 or MAHDIM_10190 | -
rxn09690_c0: L-cysteine reversible transport via proton symport | H+ [extracellular space] + L-Cysteine [extracellular space] <-> H+ [cytosol] + L-Cysteine [cytosol] | several | - | MAHDIM_02430 or MAHDIM_02530 or MAHDIM_03550 or MAHDIM_09220 | -
rxn12512_c0: (R)-4'-Phosphopantothenate:L-cysteine ligase | ATP + L-Cysteine + 4-phosphopantothenate -> PPi + 2 H+ + AMP + (R)-4'-Phosphopantothenoyl-L-cysteine | cytosol | 6.3.2.5, 6.3.2.51 | - | -
rxn05240_c0: L-leucine transport in via sodium symport | Na+ [extracellular space] + L-Leucine [extracellular space] <-> L-Leucine [cytosol] + Na+ [cytosol] | several | - | MAHDIM_00870 or MAHDIM_12460 | -
rxn05243_c0: Branched chain amino acid:H+ symporter (Leucine) | H+ [extracellular space] + L-Leucine [extracellular space] <-> H+ [cytosol] + L-Leucine [cytosol] | several | - | MAHDIM_00870 or MAHDIM_12460 | -
rxn13339_c0: L-leucine transport in via proton antiport (vacuolar) | L-Leucine [cytosol] + H+ [extracellular space] -> H+ [cytosol] + L-Leucine [extracellular space] | several | - | MAHDIM_00870 or MAHDIM_12460 | -
rxn05241_c0: L-isoleucine transport in via sodium symport | Na+ [extracellular space] + L-Isoleucine [extracellular space] <-> L-Isoleucine [cytosol] + Na+ [cytosol] | several | - | MAHDIM_00870 or MAHDIM_03840 or MAHDIM_12460 | -
rxn05244_c0: Branched chain amino acid:H+ symporter (Isoleucine) | H+ [extracellular space] + L-Isoleucine [extracellular space] <-> H+ [cytosol] + L-Isoleucine [cytosol] | several | - | MAHDIM_00870 or MAHDIM_03840 or MAHDIM_12460 | -
rxn13321_c0: L-isoleucine transport in via proton antiport (vacuolar) | L-Isoleucine [cytosol] + H+ [extracellular space] -> H+ [cytosol] + L-Isoleucine [extracellular space] | several | - | MAHDIM_00870 or MAHDIM_03840 or MAHDIM_12460 | -
rxn05508_c0: L-asparagine transport in via proton symport | H+ [extracellular space] + L-Asparagine [extracellular space] <-> H+ [cytosol] + L-Asparagine [cytosol] | several | - | MAHDIM_02430 or MAHDIM_12460 | -
rxn13229_c0: L-asparagine transport in via proton antiport (vacuolar) | L-Asparagine [cytosol] + H+ [extracellular space] -> H+ [cytosol] + L-Asparagine [extracellular space] | several | - | MAHDIM_02430 or MAHDIM_12460 | -
rxn08160_c0: L-asparagine transport via ABC system (periplasm) | H2O [cytosol] + ATP [cytosol] + L-Asparagine [extracellular space] -> Phosphate [cytosol] + H+ [cytosol] + ADP [cytosol] + L-Asparagine [cytosol] | several | 3.6.3.21 | MAHDIM_10000 or MAHDIM_10005 or MAHDIM_10190 | -
rxn05513_c0: calcium efflux  via ABC system | H2O [cytosol] + ATP [cytosol] + Ca2+ [cytosol] -> Phosphate [cytosol] + H+ [cytosol] + ADP [cytosol] + Ca2+ [extracellular space] | several | 3.6.3.-, 3.6.3.8, 7.2.2.h | MAHDIM_00285 or MAHDIM_07740 or MAHDIM_12725 | -
rxn10447_c0: calcium transport via ABC system | H2O [cytosol] + ATP [cytosol] + Ca2+ [extracellular space] -> Phosphate [cytosol] + H+ [cytosol] + ADP [cytosol] + Ca2+ [cytosol] | several | 3.6.3.- | MAHDIM_00285 or MAHDIM_07740 or MAHDIM_12725 | -
rxn05516_c0: Cadmium-translocating P-type ATPase | H2O [cytosol] + ATP [cytosol] + Cd2+ [cytosol] -> Phosphate [cytosol] + H+ [cytosol] + ADP [cytosol] + Cd2+ [extracellular space] | several | 3.6.3.3, 3.6.3.46, 3.A.3.-.- | MAHDIM_00035 or MAHDIM_00285 or MAHDIM_00790 or MAHDIM_04885 or MAHDIM_07740 | -
rxn08196_c0: cadmium (Cd+2) transport out via proton antiport (periplasm) | H+ [extracellular space] + Cd2+ [cytosol] <-> H+ [cytosol] + Cd2+ [extracellular space] | several | - | MAHDIM_00180 | -
rxn10453_c0: cadmium transport in via ABC system | H2O [cytosol] + ATP [cytosol] + Cd2+ [extracellular space] -> Phosphate [cytosol] + H+ [cytosol] + ADP [cytosol] + Cd2+ [cytosol] | several | - | MAHDIM_00035 or MAHDIM_00285 or MAHDIM_00790 or MAHDIM_04885 or MAHDIM_07740 | -
rxn05528_c0: Copper-transporting ATPase | H2O [cytosol] + ATP [cytosol] + Cu2+ [cytosol] -> Phosphate [cytosol] + H+ [cytosol] + ADP [cytosol] + Cu2+ [extracellular space] | several | 3.6.3.-, 3.6.3.4, 3.A.3.-.- | MAHDIM_00035 or MAHDIM_00285 or MAHDIM_04885 or MAHDIM_05000 or MAHDIM_05920 or MAHDIM_07500 | -
rxn08275_c0: copper transport out via proton antiport | H+ [extracellular space] + Cu2+ [cytosol] <-> H+ [cytosol] + Cu2+ [extracellular space] | several | - | MAHDIM_00180 or MAHDIM_12460 | -
rxn10481_c0: Copper transport via ABC system | H2O [cytosol] + ATP [cytosol] + Cu2+ [extracellular space] -> Phosphate [cytosol] + H+ [cytosol] + ADP [cytosol] + Cu2+ [cytosol] | several | - | MAHDIM_00035 or MAHDIM_00285 or MAHDIM_04885 or MAHDIM_05000 or MAHDIM_05920 or MAHDIM_07500 | -
rxn08779_c0: Lactose transport via proton aniport (periplasm) | LACT [cytosol] + H+ [extracellular space] -> H+ [cytosol] + LACT [extracellular space] | several | - | MAHDIM_08170 or MAHDIM_08180 | -
rxn08781_c0: Lactose transport via proton symport (periplasm) | H+ [extracellular space] + LACT [extracellular space] <-> H+ [cytosol] + LACT [cytosol] | several | - | MAHDIM_08170 or MAHDIM_08180 | -
rxn10865_c0: Lactose transport via PEP:Pyr PTS | Phosphoenolpyruvate [cytosol] + LACT [extracellular space] -> Pyruvate [cytosol] + Lactose-6-phosphate [cytosol] | several | - | MAHDIM_02710 | -